AGORA2 Acinetobacter baumannii AB 2008 15 70: Biotin metabolism
Organism: Acinetobacter baumannii AB 2008 15 70
15 reactions and 7 genes.

1. 8-amino-7-oxononanoate synthase (AOXSr), EC 2.3.1.47
   L-alanine + proton + Pimeloyl-CoA <-> 8-Amino-7-oxononanoate + Carbon dioxide + Coenzyme A  (cytosol)
   MetaNetX MNXR733

2. adenosylmethionine-8-amino-7-oxononanoate transaminase (AMAOTr), EC 2.6.1.62
   8-Amino-7-oxononanoate + S-Adenosyl-L-methionine <-> S-Adenosyl-4-methylthio-2-oxobutanoate + 7,8-Diaminononanoate  (cytosol)
   Genes: 1221259.3.2366.peg
   MetaNetX MNXR700

3. dethiobiotin synthase (DBTS), EC 6.3.3.3
   ATP + Carbon dioxide + 7,8-Diaminononanoate -> ADP + Dethiobiotin + 3 proton + hydrogenphosphate  (cytosol)
   Genes: 1221259.3.2363.peg
   MetaNetX MNXR1455

4. Biotin synthase (BTS4), EC 2.8.1.6
   S-Adenosyl-L-methionine + Dethiobiotin + Sulfur -> Biotin + 5-Deoxyadenosine + proton + L-methionine  (cytosol)
   Genes: 1221259.3.3477.peg
   MetaNetX MNXR81823

5. biotin-carboxyl-carrier-protein:carbon-dioxide ligase (ADP-forming) (BTNCLi)
   Holocarboxylase (biotin covalent bound to Lys residue of apoC) + ATP + Bicarbonate -> ADP + Carboxybiotin-carboxyl-carrier protein + proton + hydrogenphosphate  (cytosol)
   Genes: (B755_RS0100790 or B755_RS0103250) and unknown gene and (B755_RS0103245 or B755_RS0100790) and unknown gene

6. Malonyl-CoA methyltransferase BioC (MALCOAMT), EC 2.1.1.197
   S-Adenosyl-L-methionine + Malonyl-CoA -> S-Adenosyl-L-homocysteine + Malonyl-CoA methyl ester  (cytosol)

7. Malonyl-CoA condensation catalyzed by FabH (MALCOACD)
   proton + Malonyl-[acyl-carrier protein] + Malonyl-CoA methyl ester -> 3-ketoglutaryl-ACP methyl ester + Carbon dioxide + Coenzyme A  (cytosol)

8. 3-ketoacyl-ACP-reductase (FabG) (3OAACPR1)
   3-ketoglutaryl-ACP methyl ester + proton + Nicotinamide adenine dinucleotide phosphate - reduced -> 3-hydroxyglutaryl-ACP methyl ester + Nicotinamide adenine dinucleotide phosphate  (cytosol)

9. 3-hydroxyacyl-ACP-dehydratase (FabZ) (3HACPR1)
   3-hydroxyglutaryl-ACP methyl ester -> Enoylglutaryl-ACP methyl ester + Water  (cytosol)

10. Enoyl-ACP-reductase (FabI) (EACPR1)
   Enoylglutaryl-ACP methyl ester + proton + Nicotinamide adenine dinucleotide phosphate - reduced -> Glutaryl-ACP methyl ester + Nicotinamide adenine dinucleotide phosphate  (cytosol)

11. Glutaryl-ACP condensation catalyzed by FabB or FabF (GACPCD)
   Glutaryl-ACP methyl ester + proton + Malonyl-[acyl-carrier protein] -> 3-ketopimeloyl-ACP methyl ester + acyl carrier protein + Carbon dioxide  (cytosol)

12. 3-ketoacyl-ACP-reductase (FabG) (3OAACPR2)
   3-ketopimeloyl-ACP methyl ester + proton + Nicotinamide adenine dinucleotide phosphate - reduced -> 3-hydroxypimeloyl-ACP methyl ester + Nicotinamide adenine dinucleotide phosphate  (cytosol)

13. 3-hydroxyacyl-ACP-dehydratase (FabZ) (3HACPR2)
   3-hydroxypimeloyl-ACP methyl ester -> Enoylpimeloyl-ACP methyl ester + Water  (cytosol)

14. Enoyl-ACP-reductase (FabI) (EACPR2)
   Enoylpimeloyl-ACP methyl ester + proton + Nicotinamide adenine dinucleotide phosphate - reduced -> Nicotinamide adenine dinucleotide phosphate + Pimeloyl-ACP methyl ester  (cytosol)

15. Cleavage of ester from pimeloyl-ACP methyl ester (BioH) (PMACPME), EC 3.1.1.85
   Water + Pimeloyl-ACP methyl ester -> proton + methanol + Pimeloyl-ACP  (cytosol)
   Genes: 1221259.3.2367_6.peg